One subsystem of Staphylococcus aureus subsp. aureus COL SEED model (ModelSEED/ProjectNotebooks), a genome-scale metabolic model of Staphylococcus aureus subsp. aureus COL: 9 reactions and 8 genes.

1. (S)-3-Hydroxy-3-methylglutaryl-CoA acetoacetyl-CoA-lyase, EC 2.3.3.10
   H2O + Acetyl-CoA + Acetoacetyl-CoA -> CoA + H+ + HMG-CoA  (cytosol)
   Genes: peg.2607

2. (R)-Mevalonate:NADP+ oxidoreductase (CoA acylating), EC 1.1.1.34
   2 NADPH + 2 H+ + HMG-CoA -> 2 NADP + CoA + Mevalonic acid  (cytosol)
   Genes: peg.2606

3. ATP:(R)-mevalonate 5-phosphotransferase, EC 2.7.1.36
   ATP + Mevalonic acid <-> ADP + 5-phosphomevalonate  (cytosol)
   Genes: peg.129

4. ATP:(R)-5-phosphomevalonate phosphotransferase, EC 2.7.4.2
   ATP + 5-phosphomevalonate <-> ADP + 5-diphosphomevalonate  (cytosol)
   Genes: peg.131

5. ATP:(R)-5-diphosphomevalonate carboxy-lyase (dehydrating), EC 4.1.1.33
   ATP + 5-diphosphomevalonate -> ADP + Phosphate + CO2 + Isopentenyldiphosphate  (cytosol)
   Genes: peg.130

6. Isopentenyl-diphosphate delta3-delta2-isomerase, EC 5.3.3.2
   Isopentenyldiphosphate <-> DMAPP  (cytosol)
   Genes: peg.2401

7. di-trans,poly-cis-Decaprenyl-diphosphate:isopentenyl-diphosphate, EC 2.5.1.31
   7 Isopentenyldiphosphate + trans,trans,cis-Geranylgeranyl diphosphate -> 7 PPi + Bactoprenyl diphosphate  (cytosol)
   Genes: peg.1249

8. Farnesyl diphosphate:Isopentenyl diphosphate farnesyl transferase, EC 2.5.1.-
   Isopentenyldiphosphate + Farnesyldiphosphate -> PPi + trans,trans,cis-Geranylgeranyl diphosphate  (cytosol)
   Genes: peg.1249

9. ATP: 4-(Cytidine 5'-diphospho)-2-C-methyl-D-erythritol, EC 2.7.1.148
   ATP + 4--cytidine5-diphospho-2-C-methyl-D-erythritol <-> ADP + 2-phospho-4--cytidine5-diphospho-2-C-methyl-D-erythritol  (cytosol)
   Genes: peg.993

Subsystem: Mevalonate Branch of Isoprenoid Biosynthesis